blankName (saracardoso/Metabolic_Models): Protein modification
Organism: Homo sapiens
8 reactions and 205 genes.

reaction | equation | compartment | EC | gene rule | PMID
MAR07624 | [protein]-omega-N-(ADP-D-ribosyl)-L-arginine + H2O => [protein]-L-arginine + ADP-ribose | cytosol | 3.2.2.19 | ADPRH | - Closed in the default model.
MAR07622 | [protein]-L-arginine + H2O => [protein]-L-citrulline + NH4+ | cytosol | 3.5.3.15 | PADI2 or PADI3 or PADI1 or PADI4 or PADI6 | - Closed in the default model.
MAR09735 | [protein]-L-citrulline + H2O => [protein] + citrulline | cytosol | - | - | - Closed in the default model.
MAR07282 | [protein] + asparagine => [protein]-L-asparagine + H2O | cytosol | - | - | -
MAR07621 | [protein] + arginine => [protein]-L-arginine + H2O | cytosol | - | - | - Closed in the default model.
MAR07626 | H2O + N(omega)-(ADP-D-ribosyl)-L-arginine => ADP-ribose + arginine | cytosol | 3.2.2.19 | ADPRH | - Closed in the default model.
MAR07617 | [protein]-L-tyrosine + ATP => [protein]-tyrosine-phosphate + ADP + H+ | cytosol | 2.7.10.1, 2.7.10.2, 2.7.12.1, 2.7.12.2 | (ERBB2 and EGFR) or (MAP2K2 and MAP2K1) or (PTK2B and EPHA1 and LCK) or (FLT4 and KDR) or FGR or MATK or DYRK4 or BTK or FYN or CLK1 or INSRR or MUSK or MAP2K3 or EPHA3 or ROS1 or STYK1 or TNK2 or LTK or ERBB3 or MAP2K4 or TIE1 or FGFR2 or FGFR3 or TESK2 or EPHA8 or TXK or MAP2K7 or FGFR1 or EPHA6 or TYRO3 or JAK2 or ABL1 or PTK6 or HCK or BMX or FLT1 or CSK or DYRK1B or TYK2 or JAK3 or MET or EPHB6 or TESK1 or MAP2K6 or FRK or PTK7 or TTK or CLK4 or ITK or PDGFRB or ZAP70 or EPHA4 or TEK or FLT3 or SRMS or DYRK2 or EPHB2 or PDGFRA or EPHA7 or TEC or BLK or MAP2K5 or IGF1R or NTRK3 or LMTK3 or EPHA2 or ABL2 or DYRK3 or EPHA5 or NTRK2 or FER or MERTK or EPHB1 or KIT or DYRK1A or FGFR4 or JAK1 or DDR2 or RYK or MST1R or LMTK2 or SYK or RET or AXL or SPRYD3 or PBK or ROR2 or PTK2 or ALK or INSR or PEAK1 or TNK1 or YES1 or CLK2 or ERBB4 or CLK3 or FES or CSF1R or EPHB3 or EPHA10 or ROR1 or EPHB4 or SRC or NTRK1 or DDR1 or INSL3 or LYN or PRAG1 | - Closed in the default model.
MAR07618 | [protein]-tyrosine-phosphate + H2O => [protein]-L-tyrosine + Pi | cytosol | 3.1.3.48 | PTPRN or PTPRU or EYA2 or PTPN3 or PTPN21 or PTPN18 or PTPN23 or CDC14A or DUSP13B or PTPRH or PTPRC or CDC14B or DUSP12 or SSH1 or PTPN4 or MTMR3 or CDKN3 or CDC25B or EYA1 or PTPRS or PTPRZ1 or DUSP3 or PTPMT1 or PTPN5 or DUSP16 or PTPN6 or PTP4A1 or EYA4 or EPM2A or DUSP22 or DNAJC6 or DUSP1 or DUSP4 or PTPRB or PTPN12 or STYXL1 or DUSP9 or PTPRE or PTPRA or DUSP26 or PTPN22 or DUSP5 or DUSP6 or SSH2 or PTPRF or DUSP10 or ACP1 or PTPN7 or DUSP11 or PTPRG or PTPRJ or DUSP15 or PTPRO or PTPN14 or PTPRK or PTPRR or PTPRD or PTPRN2 or DUSP2 or PTPDC1 or EYA3 or CDC25C or DUSP23 or DUSP19 or PTPN13 or CDC25A or DUSP7 or DUSP18 or PTPN9 or FRMPD2 or SSH3 or PTPRM or PTPN2 or PTPN11 or PTP4A2 or PTP4A3 or DUSP8 or DUSP28 or DUSP29 or DUSP21 or PTPRT or PTPN1 or STYXL2 or CHMP4A or TPTE or DUSP14 | - Closed in the default model.

Genes: ERBB2, EGFR, MAP2K2, MAP2K1, PTK2B, EPHA1, LCK, FLT4, KDR, FGR, MATK, DYRK4, BTK, FYN, CLK1, INSRR, MUSK, MAP2K3, EPHA3, ROS1, STYK1, TNK2, LTK, ERBB3, MAP2K4, TIE1, FGFR2, FGFR3, TESK2, EPHA8, TXK, MAP2K7, FGFR1, EPHA6, TYRO3, JAK2, ABL1, PTK6, HCK, BMX, FLT1, CSK, DYRK1B, TYK2, JAK3, MET, EPHB6, TESK1, MAP2K6, FRK, PTK7, TTK, CLK4, ITK, PDGFRB, ZAP70, EPHA4, TEK, FLT3, SRMS, DYRK2, EPHB2, PDGFRA, EPHA7, TEC, BLK, MAP2K5, IGF1R, NTRK3, LMTK3, EPHA2, ABL2, DYRK3, EPHA5, NTRK2, FER, MERTK, EPHB1, KIT, DYRK1A, FGFR4, JAK1, DDR2, RYK, MST1R, LMTK2, SYK, RET, AXL, SPRYD3, PBK, ROR2, PTK2, ALK, INSR, PEAK1, TNK1, YES1, CLK2, ERBB4, CLK3, FES, CSF1R, EPHB3, EPHA10, ROR1, EPHB4, SRC, NTRK1, DDR1, INSL3, LYN, PRAG1, PTPRN, PTPRU, EYA2, PTPN3, PTPN21, PTPN18, PTPN23, CDC14A, DUSP13B, PTPRH, PTPRC, CDC14B, DUSP12, SSH1, PTPN4, MTMR3, CDKN3, CDC25B, EYA1, PTPRS, PTPRZ1, DUSP3, PTPMT1, PTPN5, DUSP16, PTPN6, PTP4A1, EYA4, EPM2A, DUSP22, DNAJC6, DUSP1, DUSP4, PTPRB, PTPN12, STYXL1, DUSP9, PTPRE, PTPRA, DUSP26, PTPN22, DUSP5, DUSP6, SSH2, PTPRF, DUSP10, ACP1, PTPN7, DUSP11, PTPRG, PTPRJ, DUSP15, PTPRO, PTPN14, PTPRK, PTPRR, PTPRD, PTPRN2, DUSP2, PTPDC1, EYA3, CDC25C, DUSP23, DUSP19, PTPN13, CDC25A, DUSP7, DUSP18, PTPN9, FRMPD2, SSH3, PTPRM, PTPN2, PTPN11, PTP4A2, PTP4A3, DUSP8, DUSP28, DUSP29, DUSP21, PTPRT, PTPN1, STYXL2, CHMP4A, TPTE, DUSP14, PADI2, PADI3, PADI1, PADI4, PADI6, ADPRH